One subsystem of L_lactis_310 (DriesClose/Validation-PaRMMoSaHN), a genome-scale metabolic model of an organism or community that the file does not name: 6 reactions and 2 genes.

reaction | equation | compartment | EC | gene rule | PMID
S-Adenosyl-L-homocysteine homocysteinylribohydrolase | H2O + S-Adenosyl-homocysteine <-> Adenine + S-Ribosylhomocysteine | cytosol | 3.2.2.9 | MAHDIM_10920 | -
Methylthioadenosine methylthioribohydrolase | H2O + 5-Methylthioadenosine <-> Adenine + 5-Methylthio-D-ribose | cytosol | 3.2.2.9, 3.2.2.16 | MAHDIM_10920 | -
5'-deoxyadenosine nuclosidase | H2O + 5'-Deoxyadenosine <-> Adenine + 5'-deoxyribose | cytosol | 3.2.2.9 | MAHDIM_10920 | -
5'-deoxyadenosine nuclosidase | H2O + 5'-Deoxyadenosine <-> Adenine + 5-Deoxy-D-ribose | cytosol | 3.2.2.9 | MAHDIM_10920 | -
S-(5-deoxy-D-ribos-5-yl)-L-homocysteine homocysteine-lyase | H2O + S-Ribosylhomocysteine <-> Homocysteine + D-Ribose | cytosol | 4.4.1.21, 3.13.1.2 | MAHDIM_01955 | -
S-ribosylhomocysteine lyase | S-Ribosylhomocysteine <-> Homocysteine + 4-5-dihydroxy-2-3-pentanedione | cytosol | 4.4.1.21, 3.13.1.2 | MAHDIM_01955 | -

Genes: MAHDIM_10920, MAHDIM_01955

Subsystem: autoinducer AI-2 biosynthesis I